FATTY ACID METABOLISM in an organism or community that the file does not name (part 6 of 7)
Subsystem of reduced_model_S39 (LewisLabUCSD/iCHO3K), a genome-scale metabolic model of an organism or community that the file does not name. It holds 1279 reactions and 128 genes.

reaction | equation | compartment | EC | gene rule | PMID
carnitine fatty-acyl transferase (2,6 dimethylheptanoly carnitine) | CoA + 2,6 dimethylheptanoyl carnitine → l-carnitine + 2,6 dimethylheptanoyl-coa | mitochondrion | - | Cpt2 | -
Absorption Or Uptake of 13-Docosenoic Acid into Cells | atp c10h12n5o13p3 [cytosol] + CoA [cytosol] + 13z)-13-docosenoic acid [extracellular space] → amp c10h12n5o7p [cytosol] + diphosphate [cytosol] + Docosenoyl-CoA [cytosol] | several | - | Slc27a1 or Slc27a2 or Slc27a3 or Slc27a4 or Slc27a5 or Slc27a6 | -
fatty-acid--CoA ligase (n-C18:12) | CoA + atp c10h12n5o13p3 + trans-vaccenate → diphosphate + amp c10h12n5o7p + cis-vaccenoyl CoA | peroxisome | - | Acsl1 or Acsl3 or Acsl4 or Acsl5 or Acsl6 or Acsbg1 or Acsbg2 or LOC100773414 | -
Acyl Coenzyme A Oxidase | o2 + cis-vaccenoyl CoA → hydrogen peroxide + (2E,9Z)-octadecadienoyl-CoA(4-) | peroxisome | - | Acox3 or Acox1 | -
fatty-acid--CoA ligase (n-C20:4) | CoA + atp c10h12n5o13p3 + arachidonic acid → diphosphate + amp c10h12n5o7p + c20:4-coa | peroxisome | - | Acsl1 or Acsl5 or Acsl6 | -
fatty-acid--CoA ligase (n-C20:5) | CoA + atp c10h12n5o13p3 + 5,8,11,14,17-eicosapentenoic acid → diphosphate + amp c10h12n5o7p + timnodonyl coenzyme a | peroxisome | - | Acsl1 or Acsl3 or Acsl4 or Acsl6 or Acsbg1 or Acsbg2 or LOC100773414 | -
fatty-acid--CoA ligase | atp c10h12n5o13p3 + CoA + phytanic acid → amp c10h12n5o7p + diphosphate + phytanoyl-coa(4-) | cytosol | 6.2.1.24 | Slc27a2 or Acsl1 | -
fatty-acid--CoA ligase (n-C22:6) | CoA + atp c10h12n5o13p3 + cervonic acid, c22:6 n-3 → diphosphate + amp c10h12n5o7p + cervonyl coenzyme a | peroxisome | - | Acsl3 or Acsl1 | -
fatty-acid--CoA ligase (butanoate), mitochondrial | CoA + atp c10h12n5o13p3 + butyrate (n-c4:0) → amp c10h12n5o7p + diphosphate + butanoyl-coa | mitochondrion | 6.2.1.2 | Acss3 or LOC100767739 or LOC100767354 or Acsm3 | -
Beta oxidation of long chain fatty acid (odd chain) | h2o + CoA + NAD+ + FAD + c13:0 fatty acyl-coa → acetyl-coa + H+ + NADH + FADH2 + c11:0 fatty acyl-coa | mitochondrion | - | (Acadl or Acadm) and (Echs1 or Hadh) and Hadha and (Acaa2 or Hadhb) | -
Beta oxidation of long chain fatty acid (odd chain) | h2o + CoA + NAD+ + FAD + c11:0 fatty acyl-coa → acetyl-coa + H+ + NADH + FADH2 + c9:0 fatty acyl-coa | mitochondrion | - | (Acadl or Acadm) and (Echs1 or Hadh or Hadha) and (Acaa2 or Hadhb) | -
Beta oxidation of long chain fatty acid (odd chain) | h2o + CoA + NAD+ + FAD + c9:0 fatty acyl-coa → acetyl-coa + H+ + NADH + FADH2 + c7:0 fatty acyl-coa | mitochondrion | - | Acadm and Echs1 and Hadh and Acaa2 | -
Beta oxidation of long chain fatty acid (odd chain) | h2o + CoA + NAD+ + FAD + c7:0 fatty acyl-coa → acetyl-coa + H+ + NADH + FADH2 + c5:0 fatty acyl-coa | mitochondrion | - | Acadm and Echs1 and Hadh and Acaa2 | -
Beta oxidation of long chain fatty acid (odd chain) | h2o + CoA + NAD+ + FAD + c5:0 fatty acyl-coa → acetyl-coa + H+ + NADH + FADH2 + propanoyl-coa | mitochondrion | - | (Acads or Acadm or Acadsb or Acadl) and Hadha and Hadhb | -
Fatty Acid Activation (C16Dc), Endoplasmatic Reticulum | CoA + atp c10h12n5o13p3 + hexadecanediocacid → amp c10h12n5o7p + diphosphate + hexadecanedioyl coenzyme a | endoplasmic reticulum | - | Acsl5 | -
Transport of Hexadecanedioyl Coa | hexadecanedioyl coenzyme a [endoplasmic reticulum] → hexadecanedioyl coenzyme a [peroxisome] | several | - | Dbi | -
Fatty Acid Beta Oxidation (C16Dc->C14Dc), Peroxisomal | h2o + o2 + CoA + NAD+ + hexadecanedioyl coenzyme a → hydrogen peroxide + H+ + acetyl-coa + NADH + tetradecanedioyl coenzyme a | peroxisome | - | Acox1 and Ehhadh and Hsd17b4 and LOC100754813 | -
Fatty Acid Beta Oxidation (C14Dc->C12Dc), Peroxisomal | h2o + o2 + CoA + NAD+ + tetradecanedioyl coenzyme a → hydrogen peroxide + H+ + acetyl-coa + NADH + dodecanedioyl coenzyme a | peroxisome | - | Acox1 and Ehhadh and Hsd17b4 and LOC100754813 | -
Fatty Acid Beta Oxidation (C12Dc->C10Dc), Peroxisomal | h2o + o2 + CoA + NAD+ + dodecanedioyl coenzyme a → hydrogen peroxide + H+ + acetyl-coa + NADH + sebacoyl coenzyme a | peroxisome | - | Acox1 and Ehhadh and Hsd17b4 and LOC100754813 | -
Fatty Acid Beta Oxidation (C10Dc->C8Dc) | h2o + o2 + CoA + NAD+ + sebacoyl coenzyme a → hydrogen peroxide + H+ + acetyl-coa + NADH + suberyl-coa; octadioyl-coa | peroxisome | - | Acox1 and Ehhadh and Hsd17b4 and LOC100754813 | -
Fatty Acid Beta Oxidation (C8Dc->C6Dc), Peroxisomal | h2o + o2 + CoA + NAD+ + suberyl-coa; octadioyl-coa → hydrogen peroxide + H+ + acetyl-coa + NADH + adipoyl-coa; 5-carboxypentanoyl-coa | peroxisome | - | Acox1 and Ehhadh and Hsd17b4 and LOC100754813 | -
Fatty Acid Beta Oxidation (C6Dc->C4Dc), Peroxisomal | h2o + o2 + CoA + NAD+ + adipoyl-coa; 5-carboxypentanoyl-coa → hydrogen peroxide + H+ + acetyl-coa + NADH + succinyl-coa | peroxisome | - | Acox1 and Ehhadh and Hsd17b4 and LOC100754813 | -
Fatty Acid Omega Oxidation (W-Ohc16->C16Dc) | h2o + 2 NAD+ + omega hydroxy hexadecanoate (n-c16:0) → 2 H+ + 2 NADH + hexadecanediocacid | cytosol | - | (Adh5 and LOC100757658) or Adh7 | -
formyl coa hydrolase | h2o + formyl-coa(4-) → H+ + formate + CoA | cytosol | 3.1.2.10 | - | -
GapFill-R04743 | NAD+ + (s)-3-hydroxydecanoyl-coa ⇌ H+ + NADH + 3-oxodecanoyl-coa | cytosol | - | Ehhadh or Hadha or Hadh | -
GapFill-R03778 | acetyl-coa + octenoyl coenzyme a ⇌ CoA + 3-oxodecanoyl-coa | cytosol | - | Hadhb or Scp2 | -
Carboxylic Acid:Coa Ligase (AMP-Forming) | atp c10h12n5o13p3 + CoA + butyrate (n-c4:0) ⇌ amp c10h12n5o7p + diphosphate + butanoyl-coa | cytosol | - | Acsm3 or LOC100767739 or LOC100755162 | -
Palmitoyl Coenzyme A Hydrolase | h2o + tetracosapentaenoyl coenzyme a, n-3 → H+ + CoA + tetracosapentaenoic acid, n-3 | cytosol | - | LOC100753222 or LOC100753824 or Acot7 or Baat or LOC100756541 or Them5 or Them4 or LOC100772859 or LOC100773433 or LOC118238884 | -
Palmitoyl Coenzyme A Hydrolase | h2o + tetracosahexaenoyl coenzyme a → H+ + CoA + tetracosahexaenoic acid, n-3 | cytosol | - | LOC100753222 or LOC100753824 or Acot7 or Baat or LOC100756541 or Them5 or Them4 or LOC100772859 or LOC100773433 or LOC118238884 | -
Palmitoyl Coenzyme A Hydrolase | h2o + tetracosatetraenoyl coenzyme a → H+ + CoA + tetracosatetraenoic acid n-6 | cytosol | - | LOC100753222 or LOC100753824 or Acot7 or Baat or LOC100756541 or Them5 or Them4 or LOC100772859 or LOC100773433 or LOC118238884 | -
Palmitoyl Coenzyme A Hydrolase | h2o + tetracosapentaenoyl coenzyme a, n-6 → H+ + CoA + tetracosapentaenoic acid, n-6 | cytosol | - | LOC100753222 or LOC100753824 or Acot7 or Baat or LOC100756541 or Them5 or Them4 or LOC100772859 or LOC100773433 or LOC118238884 | -
Prostaglandin-Endoperoxide Synthase | H+ + nadph(-4) + 2 o2 + 5,8,11,14,17-eicosapentenoic acid → h2o + nadp(-3) + pgh3 | nucleus | - | Ptgs2 or Ptgs1 or Tbcb | -
Long-Chain-Fatty-Acid Coenzyme A Ligase | CoA + dodecanoic acid + atp c10h12n5o13p3 ⇌ amp c10h12n5o7p + lauroyl coenzyme a + diphosphate | endoplasmic reticulum | - | Acsl4 or Acsbg1 or Acsl3 or Acsbg2 or Slc27a2 or Acsl1 or Acsl6 or Acsl5 | -
Long-Chain-Fatty-Acid Coenzyme A Ligase | CoA + tridecanoic acid + atp c10h12n5o13p3 ⇌ amp c10h12n5o7p + tridecanoyl coenzyme a + diphosphate | endoplasmic reticulum | - | Acsl4 or Acsbg1 or Acsl3 or Acsbg2 or Slc27a2 or Acsl1 or Acsl6 or Acsl5 | -
Long-Chain-Fatty-Acid Coenzyme A Ligase | CoA + tetradecanoic acid + atp c10h12n5o13p3 ⇌ amp c10h12n5o7p + myristoyl coenzyme a + diphosphate | endoplasmic reticulum | - | Acsl4 or Acsbg1 or Acsl3 or Acsbg2 or Slc27a2 or Acsl1 or Acsl6 or Acsl5 | -
Long-Chain-Fatty-Acid Coenzyme A Ligase | CoA + 5z-tetradecenoic acid + atp c10h12n5o13p3 ⇌ amp c10h12n5o7p + (5Z)-tetradecenoyl-CoA(4-) + diphosphate | endoplasmic reticulum | - | Acsl4 or Acsbg1 or Acsl3 or Acsbg2 or Slc27a2 or Acsl1 or Acsl6 or Acsl5 | -
Long-Chain-Fatty-Acid Coenzyme A Ligase | CoA + 9e-tetradecenoic acid (n-c14:1) + atp c10h12n5o13p3 ⇌ amp c10h12n5o7p + 9e-tetradecenoyl coenzyme a + diphosphate | endoplasmic reticulum | - | Acsl4 or Acsbg1 or Acsl3 or Acsbg2 or Slc27a2 or Acsl1 or Acsl6 or Acsl5 | -
Long-Chain-Fatty-Acid Coenzyme A Ligase | CoA + 7z-tetradecenoic acid + atp c10h12n5o13p3 ⇌ amp c10h12n5o7p + cis-7-tetradecenoyl-CoA + diphosphate | endoplasmic reticulum | - | Acsl4 or Acsbg1 or Acsl3 or Acsbg2 or Slc27a2 or Acsl1 or Acsl6 or Acsl5 | -
Long-Chain-Fatty-Acid Coenzyme A Ligase | CoA + pentadecanoic acid + atp c10h12n5o13p3 ⇌ amp c10h12n5o7p + pentadecanoyl coenzyme a + diphosphate | endoplasmic reticulum | - | Acsl4 or Acsbg1 or Acsl3 or Acsbg2 or Slc27a2 or Acsl1 or Acsl6 or Acsl5 | -
Long-Chain-Fatty-Acid Coenzyme A Ligase | CoA + 7z-hexadecenoic acid + atp c10h12n5o13p3 ⇌ amp c10h12n5o7p + 7z-hexadecenoyl coenzyme a + diphosphate | endoplasmic reticulum | - | Acsl4 or Acsbg1 or Acsl3 or Acsbg2 or Slc27a2 or Acsl1 or Acsl6 or Acsl5 | -
Long-Chain-Fatty-Acid Coenzyme A Ligase | CoA + margaric acid + atp c10h12n5o13p3 ⇌ amp c10h12n5o7p + heptadecanoyl coenzyme a + diphosphate | endoplasmic reticulum | - | Acsl4 or Acsbg1 or Acsl3 or Acsbg2 or Slc27a2 or Acsl1 or Acsl6 or Acsl5 | -
Long-Chain-Fatty-Acid Coenzyme A Ligase | CoA + 10z-heptadecenoic acid + atp c10h12n5o13p3 ⇌ amp c10h12n5o7p + 10z-heptadecenoyl coenzyme a + diphosphate | endoplasmic reticulum | - | Acsl4 or Acsbg1 or Acsl3 or Acsbg2 or Slc27a2 or Acsl1 or Acsl6 or Acsl5 | -
Long-Chain-Fatty-Acid Coenzyme A Ligase | CoA + 9z-heptadecenoic acid + atp c10h12n5o13p3 ⇌ amp c10h12n5o7p + 9z-heptadecenoyl coenzyme a + diphosphate | endoplasmic reticulum | - | Acsl4 or Acsbg1 or Acsl3 or Acsbg2 or Slc27a2 or Acsl1 or Acsl6 or Acsl5 | -
Long-Chain-Fatty-Acid Coenzyme A Ligase | CoA + atp c10h12n5o13p3 + octadecanoate (n-c18:0) ⇌ amp c10h12n5o7p + diphosphate + stearoyl-coa (n-c18:0coa) | endoplasmic reticulum | - | Acsl4 or Acsbg1 or Acsl3 or Acsbg2 or Slc27a2 or Acsl1 or Acsl6 or Acsl5 | -
fatty-acyl-CoA elongase (n-C20:0CoA) | H+ + stearoyl-coa (n-c18:0coa) + malonyl-coa → co2 + CoA + 3-oxoicosanoyl-coa | endoplasmic reticulum | - | Elovl7 or Elovl3 | -
Hydroxysteroid 17-Beta Dehydrogenase 2 (n-C20:0CoA) | H+ + NADPH + 3-oxoicosanoyl-coa ⇌ NADP+ + 3-hydroxyeicosanoyl-coa (4-) | endoplasmic reticulum | - | Hsd17b12 | -
Hydroxy-Acyl-CoA Dehydrogenase (n-C20:0CoA) | 3-hydroxyeicosanoyl-coa (4-) ⇌ h2o + trans-2-icosenoyl-CoA(4-) | endoplasmic reticulum | - | Hacd3 or Hacd2 or Hacd1 or Hacd4 | -
Trans-2,3-Enoyl-CoA Reductase (n-C20:0CoA) | H+ + NADPH + trans-2-icosenoyl-CoA(4-) ⇌ NADP+ + arachidyl coenzyme a | endoplasmic reticulum | - | Tecr or Tecrl | -
fatty-acyl-CoA elongase (n-C22:0CoA) | H+ + arachidyl coenzyme a + malonyl-coa → co2 + CoA + 3-oxodocosanoyl-coa(4-) | endoplasmic reticulum | - | Elovl1 or Elovl7 or Elovl3 | -
Hydroxysteroid 17-Beta Dehydrogenase 2 (n-C22:0CoA) | H+ + NADPH + 3-oxodocosanoyl-coa(4-) ⇌ NADP+ + 3-hydroxydocosanoyl-coa (4-) | endoplasmic reticulum | - | Hsd17b12 | -
Hydroxy-Acyl-CoA Dehydrogenase (n-C22:0CoA) | 3-hydroxydocosanoyl-coa (4-) ⇌ h2o + (2e)-docosenoyl coenzyme a | endoplasmic reticulum | - | Hacd2 or Hacd1 | -
Trans-2,3-Enoyl-CoA Reductase (n-C22:0CoA) | H+ + NADPH + (2e)-docosenoyl coenzyme a ⇌ NADP+ + docosanoyl coenzyme a | endoplasmic reticulum | - | Tecr or Tecrl | -
fatty-acyl-CoA elongase (n-C24:0CoA) | H+ + docosanoyl coenzyme a + malonyl-coa → co2 + CoA + 3-oxotetracosanoyl-coa | endoplasmic reticulum | - | Elovl1 or Elovl7 or Elovl3 | -
Hydroxysteroid 17-Beta Dehydrogenase 2 (n-C24:0CoA) | H+ + NADPH + 3-oxotetracosanoyl-coa ⇌ NADP+ + 3-hydroxytetracosanoyl-coa | endoplasmic reticulum | - | Hsd17b12 | -
Hydroxy-Acyl-CoA Dehydrogenase (n-C24:0CoA) | 3-hydroxytetracosanoyl-coa ⇌ h2o + (2e)-tetracosenoyl-coa | endoplasmic reticulum | - | Hacd2 or Hacd1 | -
Trans-2,3-Enoyl-CoA Reductase (n-C24:0CoA) | H+ + NADPH + (2e)-tetracosenoyl-coa ⇌ NADP+ + Lignoceroyl coenzyme A | endoplasmic reticulum | - | Tecr or Tecrl | -
fatty-acyl-CoA elongase (n-C26:0CoA) | H+ + Lignoceroyl coenzyme A + malonyl-coa → co2 + CoA + 3 oxohexacosyl coa | endoplasmic reticulum | - | Elovl1 | -
Hydroxysteroid 17-Beta Dehydrogenase 2 (n-C26:0CoA) | H+ + NADPH + 3 oxohexacosyl coa ⇌ NADP+ + 3-hydroxyhexacosanoyl coa | endoplasmic reticulum | - | Hsd17b12 | -
Hydroxy-Acyl-CoA Dehydrogenase (n-C26:0CoA) | 3-hydroxyhexacosanoyl coa ⇌ h2o + trans-2,3-dehydrohexacosanoyl-coa | endoplasmic reticulum | - | Hacd2 or Hacd1 | -
Trans-2,3-Enoyl-CoA Reductase (n-C26:0CoA) | 5 H+ + NADPH + trans-2,3-dehydrohexacosanoyl-coa ⇌ NADP+ + hexacosanoyl coa n c260coa c47h82n7o17p3s | endoplasmic reticulum | - | Tecr or Tecrl | -
Long-Chain-Fatty-Acid Coenzyme A Ligase | CoA + Hexacosanoic acid + atp c10h12n5o13p3 ⇌ amp c10h12n5o7p + hexacosanoyl coa n c260coa c47h82n7o17p3s + diphosphate | endoplasmic reticulum | - | Acsl4 or Acsbg1 or Acsl3 or Acsbg2 or Slc27a2 or Acsl1 or Acsl6 or Acsl5 | -
Long-Chain-Fatty-Acid Coenzyme A Ligase | CoA + lignocerate + atp c10h12n5o13p3 ⇌ amp c10h12n5o7p + Lignoceroyl coenzyme A + diphosphate | endoplasmic reticulum | - | Acsl4 or Acsbg1 or Acsl3 or Acsbg2 or Slc27a2 or Acsl1 or Acsl6 or Acsl5 | -
Long-Chain-Fatty-Acid Coenzyme A Ligase | CoA + docosanoic acid + atp c10h12n5o13p3 ⇌ amp c10h12n5o7p + docosanoyl coenzyme a + diphosphate | endoplasmic reticulum | - | Acsl4 or Acsbg1 or Acsl3 or Acsbg2 or Slc27a2 or Acsl1 or Acsl6 or Acsl5 | -
Long-Chain-Fatty-Acid Coenzyme A Ligase | CoA + arachidic acid + atp c10h12n5o13p3 ⇌ amp c10h12n5o7p + arachidyl coenzyme a + diphosphate | endoplasmic reticulum | - | Acsl4 or Acsbg1 or Acsl3 or Acsbg2 or Slc27a2 or Acsl1 or Acsl6 or Acsl5 | -
Trans-2,3-Enoyl-CoA Reductase (n-C18:0CoA) | H+ + NADPH + trans-octadec-2-enoyl-coa ⇌ NADP+ + stearoyl-coa (n-c18:0coa) | endoplasmic reticulum | - | Tecr or Tecrl | -
Long-Chain-Fatty-Acid Coenzyme A Ligase | CoA + elaidic acid + atp c10h12n5o13p3 ⇌ amp c10h12n5o7p + 9e-octadecenoic acid + diphosphate | endoplasmic reticulum | - | Acsl4 or Acsbg1 or Acsl3 or Acsbg2 or Slc27a2 or Acsl1 or Acsl6 or Acsl5 | -
Long-Chain-Fatty-Acid Coenzyme A Ligase | CoA + 13z-octadecenoic acid + atp c10h12n5o13p3 ⇌ amp c10h12n5o7p + 13z-octadecenoyl coenzyme a + diphosphate | endoplasmic reticulum | - | Acsl4 or Acsbg1 or Acsl3 or Acsbg2 or Slc27a2 or Acsl1 or Acsl6 or Acsl5 | -
Long-Chain-Fatty-Acid Coenzyme A Ligase | CoA + vaccenic acid + atp c10h12n5o13p3 ⇌ amp c10h12n5o7p + cis-vaccenoyl CoA + diphosphate | endoplasmic reticulum | - | Acsl4 or Acsbg1 or Acsl3 or Acsbg2 or Slc27a2 or Acsl1 or Acsl6 or Acsl5 | -
Trans-2,3-Enoyl-CoA Reductase (n-C18:1CoA) | H+ + NADPH + (2E,9Z)-octadecadienoyl-CoA(4-) ⇌ NADP+ + cis-vaccenoyl CoA | endoplasmic reticulum | - | Tecr or Tecrl | -
Long-Chain-Fatty-Acid Coenzyme A Ligase | CoA + linoelaidic acid (all trans c18:2) + atp c10h12n5o13p3 ⇌ amp c10h12n5o7p + 6Z,9Z-octadecadienoyl-CoA + diphosphate | endoplasmic reticulum | - | Acsl4 or Acsbg1 or Acsl3 or Acsbg2 or Slc27a2 or Acsl1 or Acsl6 or Acsl5 | -
Long-Chain-Fatty-Acid Coenzyme A Ligase | CoA + nonadecanoic acid + atp c10h12n5o13p3 ⇌ amp c10h12n5o7p + nonadecanoyl coenzyme a + diphosphate | endoplasmic reticulum | - | Acsl4 or Acsbg1 or Acsl3 or Acsbg2 or Slc27a2 or Acsl1 or Acsl6 or Acsl5 | -
Long-Chain-Fatty-Acid Coenzyme A Ligase | CoA + 11-cis-eicosenoate + atp c10h12n5o13p3 ⇌ amp c10h12n5o7p + 11-cis-eicosenoyl-coa + diphosphate | endoplasmic reticulum | - | Acsl4 or Acsbg1 or Acsl3 or Acsbg2 or Slc27a2 or Acsl1 or Acsl6 or Acsl5 | -
RE3225 | H+ + 11-cis-eicosenoyl-coa + malonyl-coa → co2 + CoA + 3-oxo-13cis-docosenoyl-coa | endoplasmic reticulum | - | Elovl1 or Elovl2 or Elovl3 or Elovl4 or Elovl5 or LOC100763438 or Elovl7 | -
RE3230 | H+ + NADPH + 3-oxo-13cis-docosenoyl-coa ⇌ NADP+ + 3(s)-hydroxy-13cis-docosenoyl-coa | endoplasmic reticulum | - | - | -
Hydroxy-Acyl-CoA Dehydrogenase (n-C22:1CoA) | 3(s)-hydroxy-13cis-docosenoyl-coa ⇌ h2o + trans,cis-2,13-docosadienoyl-coa | endoplasmic reticulum | - | Ehhadh | -
RE3232 | H+ + NADPH + trans,cis-2,13-docosadienoyl-coa ⇌ NADP+ + Docosenoyl-CoA | endoplasmic reticulum | - | Tecr | -
fatty-acyl-CoA elongase (n-C24:1CoA) | H+ + Docosenoyl-CoA + malonyl-coa → co2 + CoA + 3-oxo-docosa-7,10,13,16-all-cis-tetraenoyl-coa | endoplasmic reticulum | - | Elovl1 | -
Hydroxysteroid 17-Beta Dehydrogenase 2 (n-C24:1CoA) | H+ + NADPH + 3-oxo-docosa-7,10,13,16-all-cis-tetraenoyl-coa ⇌ NADP+ + (3R,15Z)-3-hydroxytetracosenoyl-CoA(4-) | endoplasmic reticulum | - | Hsd17b12 | -
Hydroxy-Acyl-CoA Dehydrogenase (n-C24:1CoA) | (3R,15Z)-3-hydroxytetracosenoyl-CoA(4-) ⇌ h2o + trans,cis-2,15-tetracosadienoyl-coa | endoplasmic reticulum | - | Hacd3 or Hacd2 or Hacd1 or Hacd4 | -
RE3236 | H+ + NADPH + trans,cis-2,15-tetracosadienoyl-coa ⇌ NADP+ + nervonyl coenzyme a | endoplasmic reticulum | - | Tecr | -
Long-Chain-Fatty-Acid Coenzyme A Ligase | CoA + nervonic acid + atp c10h12n5o13p3 ⇌ amp c10h12n5o7p + nervonyl coenzyme a + diphosphate | endoplasmic reticulum | - | Acsl4 or Acsbg1 or Acsl3 or Acsbg2 or Slc27a2 or Acsl1 or Acsl6 or Acsl5 | -
Long-Chain-Fatty-Acid Coenzyme A Ligase | CoA + 13-docosenoate + atp c10h12n5o13p3 ⇌ amp c10h12n5o7p + Docosenoyl-CoA + diphosphate | endoplasmic reticulum | - | Acsl4 or Acsbg1 or Acsl3 or Acsbg2 or Slc27a2 or Acsl1 or Acsl6 or Acsl5 | -
RE3226 | H+ + Docosenoyl-CoA + malonyl-coa → co2 + CoA + 3-oxo-cis-15-tetracosaenoyl-coa | endoplasmic reticulum | - | Elovl1 or Elovl2 or Elovl3 or Elovl4 or Elovl5 or LOC100763438 or Elovl7 | -
RE3234 | H+ + NADPH + 3-oxo-cis-15-tetracosaenoyl-coa ⇌ NADP+ + 3(s)-hydroxy-cis-15-tetracosaenoyl-coa | endoplasmic reticulum | - | - | -
Hydroxy-Acyl-CoA Dehydrogenase (n-C22:4CoA) | 3(s)-hydroxy-cis-15-tetracosaenoyl-coa ⇌ h2o + 2e,7z,10z,13z,16z-docosapentaenoyl-coa | endoplasmic reticulum | - | Hacd3 or Hacd2 or Hacd1 or Hacd4 | -
RE3153R | 3(s)-hydroxy-docosa-7,10,13,16-all-cis-tetraenoyl-coa ⇌ h2o + 2e,7z,10z,13z,16z-docosapentaenoyl-coa | endoplasmic reticulum | - | Ehhadh | -
Trans-2,3-Enoyl-CoA Reductase (n-C22:4CoA) | H+ + NADPH + 2e,7z,10z,13z,16z-docosapentaenoyl-coa ⇌ NADP+ + adrenyl coenzyme a | endoplasmic reticulum | - | Tecr or Tecrl | -
fatty-acyl-CoA elongase (n-C24:4CoA) | H+ + adrenyl coenzyme a + malonyl-coa → co2 + CoA + 3-oxo-tetracosa-9,12,15,18-all-cis-tetraenoyl-coa | endoplasmic reticulum | - | Elovl1 or Elovl7 or Elovl5 or Elovl4 or Elovl3 or Elovl2 or LOC100763438 | -
Hydroxysteroid 17-Beta Dehydrogenase 2 (n-C24:4CoA) | H+ + NADPH + 3-oxo-tetracosa-9,12,15,18-all-cis-tetraenoyl-coa ⇌ NADP+ + 3(s)-hydroxy-tetracosa-12,15,18,21-all-cis-tetraenoyl-coa | endoplasmic reticulum | - | - | -
Hydroxy-Acyl-CoA Dehydrogenase (n-C24:4CoA) | 3(s)-hydroxy-tetracosa-12,15,18,21-all-cis-tetraenoyl-coa ⇌ h2o + 2-trans-9,12,15,18-all-cis-tetracosapentaenoyl-coa | endoplasmic reticulum | - | Ehhadh | -
Trans-2,3-Enoyl-CoA Reductase (n-C24:4CoA) | H+ + NADPH + 2-trans-9,12,15,18-all-cis-tetracosapentaenoyl-coa ⇌ NADP+ + tetracosatetraenoyl coenzyme a | endoplasmic reticulum | - | Tecr or Tecrl | -
fatty acyl-CoA desaturase (n-C24:4CoA -> n-C24:5CoA) | o2 + 2 H+ + tetracosatetraenoyl coenzyme a + 2 ferrocytochrome b5 → 2 h2o + tetracosapentaenoyl coenzyme a, n-6 + 2 ferricytochrome b5 | endoplasmic reticulum | - | Fads2 or Fads3 | -
Long-Chain-Fatty-Acid- Coenzyme A Ligase | CoA + 6z,9z,12z,15z,18z-tetracosapentaenoic acid + atp c10h12n5o13p3 ⇌ amp c10h12n5o7p + tetracosapentaenoyl coenzyme a, n-6 + diphosphate | endoplasmic reticulum | - | Slc27a2 or Acsl4 or Acsl3 or Acsl1 or Acsl5 or Acsl6 | -
Long-Chain-Fatty-Acid Coenzyme A Ligase | CoA + 9z,12z,15z,18z-tetracosatetraenoic acid + atp c10h12n5o13p3 ⇌ amp c10h12n5o7p + tetracosatetraenoyl coenzyme a + diphosphate | endoplasmic reticulum | - | Acsl4 or Acsbg1 or Acsl3 or Acsbg2 or Slc27a2 or Acsl1 or Acsl6 or Acsl5 | -
RE3175R | H+ + NADPH + 3-oxo-tetracosa-12,15,18,21-all-cis-tetraenoyl-coa ⇌ NADP+ + 3(s)-hydroxy-tetracosa-12,15,18,21-all-cis-tetraenoyl-coa | endoplasmic reticulum | - | Tecr | -
RE3176 | 3(s)-hydroxy-tetracosa-12,15,18,21-all-cis-tetraenoyl-coa ⇌ h2o + trans,cis,cis,cis,cis-2,12,15,18,21-tetracosapentaenoyl-coa | endoplasmic reticulum | - | Ehhadh | -
RE3173 | H+ + NADPH + trans,cis,cis,cis,cis-2,12,15,18,21-tetracosapentaenoyl-coa ⇌ NADP+ + all-cis-12,15,18,21-tetracosatetraenoyl-coa | endoplasmic reticulum | - | Tecr | -
Long-Chain-Fatty-Acid Coenzyme A Ligase | CoA + adrenic acid + atp c10h12n5o13p3 ⇌ amp c10h12n5o7p + adrenyl coenzyme a + diphosphate | endoplasmic reticulum | - | Acsl4 or Acsbg1 or Acsl3 or Acsbg2 or Slc27a2 or Acsl1 or Acsl6 or Acsl5 | -
RE3229 | H+ + NADPH + trans,cis-2,11-eicosadienoyl-coa ⇌ NADP+ + 11-cis-eicosenoyl-coa | endoplasmic reticulum | - | Tecr | -
Long-Chain-Fatty-Acid Coenzyme A Ligase | CoA + 13z-eicosenoic acid + atp c10h12n5o13p3 ⇌ amp c10h12n5o7p + 13z-eicosenoyl coenzyme a + diphosphate | endoplasmic reticulum | - | Acsl4 or Acsbg1 or Acsl3 or Acsbg2 or Slc27a2 or Acsl1 or Acsl6 or Acsl5 | -
Long-Chain-Fatty-Acid Coenzyme A Ligase | CoA + 9z-eicosenoic acid + atp c10h12n5o13p3 ⇌ amp c10h12n5o7p + 9z-eicosenoyl coenzyme a + diphosphate | endoplasmic reticulum | - | Acsl4 or Acsbg1 or Acsl3 or Acsbg2 or Slc27a2 or Acsl1 or Acsl6 or Acsl5 | -
Long-Chain-Fatty-Acid Coenzyme A Ligase | CoA + 8z,11z-eicosadienoic acid + atp c10h12n5o13p3 ⇌ amp c10h12n5o7p + 8z,11z-eicosadienoyl coenzyme a + diphosphate | endoplasmic reticulum | - | Acsl4 or Acsbg1 or Acsl3 or Acsbg2 or Slc27a2 or Acsl1 or Acsl6 or Acsl5 | -
Long-Chain-Fatty-Acid Coenzyme A Ligase | CoA + 5z,8z,11z-eicosatrienoic acid + atp c10h12n5o13p3 ⇌ H+ + amp c10h12n5o7p + 5z,8z,11z-eicosatrienoyl coenzyme a + diphosphate | endoplasmic reticulum | - | Acsl4 or Acsbg1 or Acsl3 or Acsbg2 or Slc27a2 or Acsl1 or Acsl6 or Acsl5 | -
Long-Chain-Fatty-Acid Coenzyme A Ligase | CoA + heneicosanoic acid + atp c10h12n5o13p3 ⇌ amp c10h12n5o7p + heneicosanoyl coenzyme a + diphosphate | endoplasmic reticulum | - | Acsl4 or Acsbg1 or Acsl3 or Acsbg2 or Slc27a2 or Acsl1 or Acsl6 or Acsl5 | -
Long-Chain-Fatty-Acid Coenzyme A Ligase | CoA + 11z-docosenoic acid + atp c10h12n5o13p3 ⇌ amp c10h12n5o7p + 11z-docosenoyl coenzyme a + diphosphate | endoplasmic reticulum | - | Acsl4 or Acsbg1 or Acsl3 or Acsbg2 or Slc27a2 or Acsl1 or Acsl6 or Acsl5 | -
Long-Chain-Fatty-Acid Coenzyme A Ligase | CoA + tricosanoic acid + atp c10h12n5o13p3 ⇌ amp c10h12n5o7p + tricosanoyl coenzyme a + diphosphate | endoplasmic reticulum | - | Acsl4 or Acsbg1 or Acsl3 or Acsbg2 or Slc27a2 or Acsl1 or Acsl6 or Acsl5 | -
Long-Chain-Fatty-Acid Coenzyme A Ligase | CoA + 17z-hexacosenoic acid + atp c10h12n5o13p3 ⇌ amp c10h12n5o7p + 17z-hexacosenoyl coenzyme a + diphosphate | endoplasmic reticulum | - | Acsl4 or Acsbg1 or Acsl3 or Acsbg2 or Slc27a2 or Acsl1 or Acsl6 or Acsl5 | -
Long-Chain-Fatty-Acid Coenzyme A Ligase | CoA + stearidonic acid c18:4, n-3 + atp c10h12n5o13p3 ⇌ amp c10h12n5o7p + stearidonyl coenzyme a + diphosphate | endoplasmic reticulum | - | Acsl4 or Acsbg1 or Acsl3 or Acsbg2 or Slc27a2 or Acsl1 or Acsl6 or Acsl5 | -
fatty-acyl-CoA elongase (n-C20:4CoA) | H+ + stearidonyl coenzyme a + malonyl-coa → co2 + CoA + 3-oxo-eicosa-8,11,14,17-all-cis-tetraenoyl-coa | endoplasmic reticulum | - | Elovl5 | -
Hydroxysteroid 17-Beta Dehydrogenase 2 (n-C20:4CoA) | H+ + NADPH + 3-oxo-eicosa-8,11,14,17-all-cis-tetraenoyl-coa ⇌ NADP+ + 3(s)-hydroxy-all-cis-8,11,14,17-eicosatetraenoyl-coa | endoplasmic reticulum | - | Hsd17b12 | -
Hydroxy-Acyl-CoA Dehydrogenase (n-C20:4CoA) | 3(s)-hydroxy-all-cis-8,11,14,17-eicosatetraenoyl-coa ⇌ h2o + eicosa-2e,8z,11z,14z,17z-pentaenoyl-coa | endoplasmic reticulum | - | Hacd3 or Hacd2 or Hacd1 or Hacd4 | -
RE3106R | H+ + NADPH + eicosa-2e,8z,11z,14z,17z-pentaenoyl-coa ⇌ NADP+ + eicosatetranoyl coenzyme a | endoplasmic reticulum | - | Tecr | -
fatty acyl-CoA desaturase (n-C20:4CoA -> n-C20:5CoA) | o2 + 2 H+ + eicosatetranoyl coenzyme a + 2 ferrocytochrome b5 → 2 h2o + timnodonyl coenzyme a + 2 ferricytochrome b5 | endoplasmic reticulum | - | LOC100773095 | -
fatty-acyl-CoA elongase (n-C22:5CoA) | H+ + timnodonyl coenzyme a + malonyl-coa → co2 + CoA + 3-oxo-docosa-7,10,13,16,19-all-cis-pentaenoyl-coa | endoplasmic reticulum | - | Elovl5 or Elovl2 | -
Hydroxysteroid 17-Beta Dehydrogenase 2 (n-C22:5CoA) | H+ + NADPH + 3-oxo-docosa-7,10,13,16,19-all-cis-pentaenoyl-coa ⇌ NADP+ + 3(s)-hydroxy-docosa-7,10,13,16,19-all-cis-pentaenoyl-coa | endoplasmic reticulum | - | Hsd17b12 | -
Hydroxy-Acyl-CoA Dehydrogenase (n-C22:5CoA) | 3(s)-hydroxy-docosa-7,10,13,16,19-all-cis-pentaenoyl-coa ⇌ h2o + 2-trans-7,10,13,16,19-all-cis-docosahexaenoyl-coa | endoplasmic reticulum | - | Hacd3 or Hacd2 or Hacd1 or Hacd4 | -
RE3119R | H+ + NADPH + 2-trans-7,10,13,16,19-all-cis-docosahexaenoyl-coa ⇌ NADP+ + clupanodonyl coa | endoplasmic reticulum | - | Tecr | -
fatty-acyl-CoA elongase (n-C24:5CoA) | H+ + clupanodonyl coa + malonyl-coa → co2 + CoA + 3-oxo-(9z,12z,15z,18z,21z)-tetracosapentaenoyl-coa | endoplasmic reticulum | - | Elovl2 | -
Hydroxysteroid 17-Beta Dehydrogenase 2 (n-C24:5CoA) | H+ + NADPH + 3-oxo-(9z,12z,15z,18z,21z)-tetracosapentaenoyl-coa ⇌ NADP+ + 3r-hydroxy-(9z,12z,15z,18z,21z)-tetracosapentaenoyl-coa | endoplasmic reticulum | - | Hsd17b12 | -
Hydroxy-Acyl-CoA Dehydrogenase (n-C24:5CoA) | 3r-hydroxy-(9z,12z,15z,18z,21z)-tetracosapentaenoyl-coa ⇌ h2o + (2e,9z,12z,15z,18z,21z)-tetracosahexaenoyl-coa | endoplasmic reticulum | - | Hacd3 or Hacd2 or Hacd1 or Hacd4 | -
Trans-2,3-Enoyl-CoA Reductase (n-C24:5CoA) | H+ + NADPH + (2e,9z,12z,15z,18z,21z)-tetracosahexaenoyl-coa ⇌ NADP+ + tetracosapentaenoyl coenzyme a, n-3 | endoplasmic reticulum | - | Tecr or Tecrl | -
fatty acyl-CoA desaturase (n-C24:5CoA -> n-C24:6CoA) | o2 + 2 H+ + tetracosapentaenoyl coenzyme a, n-3 + 2 ferrocytochrome b5 → 2 h2o + tetracosahexaenoyl coenzyme a + 2 ferricytochrome b5 | endoplasmic reticulum | - | Fads2 or Fads3 | -
Long-Chain-Fatty-Acid- Coenzyme A Ligase | CoA + 6z,9z,12z,15z,18z,21z-tetracosahexaenoic acid + atp c10h12n5o13p3 ⇌ amp c10h12n5o7p + tetracosahexaenoyl coenzyme a + diphosphate | endoplasmic reticulum | - | Slc27a2 or Acsl4 or Acsl3 or Acsl1 or Acsl5 or Acsl6 | -
Long-Chain-Fatty-Acid Coenzyme A Ligase | CoA + 9z,12z,15z,18z,21z-tetracosapentaenoic acid + atp c10h12n5o13p3 ⇌ amp c10h12n5o7p + tetracosapentaenoyl coenzyme a, n-3 + diphosphate | endoplasmic reticulum | - | Acsl4 or Acsbg1 or Acsl3 or Acsbg2 or Slc27a2 or Acsl1 or Acsl6 or Acsl5 | -
Long-Chain-Fatty-Acid Coenzyme A Ligase | CoA + docosapentaenoic acid + atp c10h12n5o13p3 ⇌ amp c10h12n5o7p + clupanodonyl coa + diphosphate | endoplasmic reticulum | - | Acsl4 or Acsbg1 or Acsl3 or Acsbg2 or Slc27a2 or Acsl1 or Acsl6 or Acsl5 | -
Long-Chain-Fatty-Acid- Coenzyme A Ligase | CoA + 5,8,11,14,17-eicosapentenoic acid + atp c10h12n5o13p3 ⇌ amp c10h12n5o7p + timnodonyl coenzyme a + diphosphate | endoplasmic reticulum | - | Acsl3 | -
Long-Chain-Fatty-Acid Coenzyme A Ligase | CoA + omega-3-arachidonic acid + atp c10h12n5o13p3 ⇌ amp c10h12n5o7p + eicosatetranoyl coenzyme a + diphosphate | endoplasmic reticulum | - | Acsl4 or Acsbg1 or Acsl3 or Acsbg2 or Slc27a2 or Acsl1 or Acsl6 or Acsl5 | -
RE3170R | H+ + eicosatetranoyl coenzyme a + malonyl-coa → co2 + CoA + 3-oxo-docosa-10,13,16,19-all-cis-tetraenoyl coenzyme a | endoplasmic reticulum | - | Elovl1 or Elovl2 or Elovl3 or Elovl4 or Elovl5 or LOC100763438 or Elovl7 | -
RE3171R | H+ + NADPH + 3-oxo-docosa-10,13,16,19-all-cis-tetraenoyl coenzyme a ⇌ NADP+ + 3(s)-hydroxy-docosa-10,13,16,19-all-cis-tetraenoyl coenzyme a | endoplasmic reticulum | - | Tecr | -
RE3172R | 3(s)-hydroxy-docosa-10,13,16,19-all-cis-tetraenoyl coenzyme a ⇌ h2o + trans,cis,cis,cis,cis-2,10,13,16,19-docosapentaenoyl coenzyme a | endoplasmic reticulum | - | Ehhadh | -
RE3169R | H+ + NADPH + trans,cis,cis,cis,cis-2,10,13,16,19-docosapentaenoyl coenzyme a ⇌ NADP+ + 10z,13z,16z,19z-docosatetraenoyl coenzyme a | endoplasmic reticulum | - | Tecr | -
RE3174R | H+ + 10z,13z,16z,19z-docosatetraenoyl coenzyme a + malonyl-coa → co2 + CoA + 3-oxo-tetracosa-12,15,18,21-all-cis-tetraenoyl-coa | endoplasmic reticulum | - | Elovl1 or Elovl2 or Elovl3 or Elovl4 or Elovl5 or LOC100763438 or Elovl7 | -
Long-Chain-Fatty-Acid Coenzyme A Ligase | CoA + cervonic acid, c22:6 n-3 + atp c10h12n5o13p3 ⇌ amp c10h12n5o7p + cervonyl coenzyme a + diphosphate | endoplasmic reticulum | - | Acsl4 or Acsbg1 or Acsl3 or Acsbg2 or Slc27a2 or Acsl1 or Acsl6 or Acsl5 | -
Long-Chain-Fatty-Acid Coenzyme A Ligase | CoA + 11z,14z,17z-eicosatrienoic acid + atp c10h12n5o13p3 ⇌ amp c10h12n5o7p + 11z,14z,17z-eicosatrienoyl coenzyme a + diphosphate | endoplasmic reticulum | - | Acsl4 or Acsbg1 or Acsl3 or Acsbg2 or Slc27a2 or Acsl1 or Acsl6 or Acsl5 | -
Long-Chain-Fatty-Acid Coenzyme A Ligase | CoA + 13z,16z,19z-docosatrienoic acid + atp c10h12n5o13p3 ⇌ amp c10h12n5o7p + 13z,16z,19z-docosatrienoyl coenzyme a + diphosphate | endoplasmic reticulum | - | Acsl4 or Acsbg1 or Acsl3 or Acsbg2 or Slc27a2 or Acsl1 or Acsl6 or Acsl5 | -
Long-Chain-Fatty-Acid Coenzyme A Ligase | CoA + dihomo-gamma-linolenic acid (n-6) + atp c10h12n5o13p3 ⇌ amp c10h12n5o7p + dihomo-gamma-linolenyl coenzyme a + diphosphate | endoplasmic reticulum | - | Acsl4 or Acsbg1 or Acsl3 or Acsbg2 or Slc27a2 or Acsl1 or Acsl6 or Acsl5 | -
RE3104 | H+ + NADPH + (2E,8Z,11Z,14Z)-icosatetraenoyl-CoA(4-) ⇌ NADP+ + dihomo-gamma-linolenyl coenzyme a | endoplasmic reticulum | - | Tecr | -
RE3165R | H+ + dihomo-gamma-linolenyl coenzyme a + malonyl-coa → co2 + CoA + 3-oxo-docosa-cis,cis,cis-10,13,16-trienoyl coenzyme a | endoplasmic reticulum | - | Elovl1 or Elovl2 or Elovl3 or Elovl4 or Elovl5 or LOC100763438 or Elovl7 | -
RE3166R | H+ + NADPH + 3-oxo-docosa-cis,cis,cis-10,13,16-trienoyl coenzyme a ⇌ NADP+ + 3(s)-hydroxy-10,13,16-all-cis-docosatrienoyl coenzyme a | endoplasmic reticulum | - | Tecr | -
RE3167R | 3(s)-hydroxy-10,13,16-all-cis-docosatrienoyl coenzyme a ⇌ h2o + trans,cis,cis,cis-2,10,13,16-docosatetraenoyl coenzyme a | endoplasmic reticulum | - | Ehhadh | -
RE3168R | H+ + NADPH + trans,cis,cis,cis-2,10,13,16-docosatetraenoyl coenzyme a ⇌ NADP+ + 10z,13z,16z-docosatrienoyl coenzyme a | endoplasmic reticulum | - | Tecr | -
Long-Chain-Fatty-Acid Coenzyme A Ligase | CoA + (4z,7z,10z,13z,16z)-docosa-4,7,10,13,16-pentaenoic acid + atp c10h12n5o13p3 ⇌ amp c10h12n5o7p + docosa-4,7,10,13,16-pentaenoyl coenzyme a + diphosphate | endoplasmic reticulum | - | Acsl4 or Acsbg1 or Acsl3 or Acsbg2 or Slc27a2 or Acsl1 or Acsl6 or Acsl5 | -
Long-Chain-Fatty-Acid Coenzyme A Ligase | CoA + 11z,14z-eicosadienoic acid + atp c10h12n5o13p3 ⇌ amp c10h12n5o7p + (11z,14z)-icosadienoyl coenzyme a + diphosphate | endoplasmic reticulum | - | Acsl4 or Acsbg1 or Acsl3 or Acsbg2 or Slc27a2 or Acsl1 or Acsl6 or Acsl5 | -
RE3164R | H+ + NADPH + trans,cis,cis-2,11,14-eicosatrienoyl coenzyme a ⇌ NADP+ + (11z,14z)-icosadienoyl coenzyme a | endoplasmic reticulum | - | Tecr | -
Long-Chain-Fatty-Acid Coenzyme A Ligase | CoA + 13z,16z-docosadienoic acid + atp c10h12n5o13p3 ⇌ amp c10h12n5o7p + 13z,16z-docosadienoyl coenzyme a + diphosphate | endoplasmic reticulum | - | Acsl4 or Acsbg1 or Acsl3 or Acsbg2 or Slc27a2 or Acsl1 or Acsl6 or Acsl5 | -
Acyl Coenzyme A Oxidase | o2 + hexacosanoyl coa n c260coa c47h82n7o17p3s → hydrogen peroxide + (2e)-hexacosenoyl coenzyme a | peroxisome | - | Acox3 or Acox1 | -
Enoyl Coenzyme A Hydratase | h2o + (2e)-hexacosenoyl coenzyme a → 3-hydroxyhexacosanoyl coenzyme a | peroxisome | - | Ehhadh | -
3-Hydroxyacyl Coenzyme A Dehydrogenase | NAD+ + 3-hydroxyhexacosanoyl coenzyme a → H+ + NADH + 3 oxohexacosyl coa c47h80n7o18p3s | peroxisome | - | Ehhadh or Hsd17b4 | -
acetyl-CoA acyltransferase (tetracosanoyl-CoA), peroxisomal | CoA + 3 oxohexacosyl coa c47h80n7o18p3s → acetyl-coa + Lignoceroyl coenzyme A | peroxisome | - | LOC100754813 or LOC100753943 | -
Medium-Chain Acyl Coenzyme A Dehydrogenase | FAD + docosanoyl coenzyme a → FADH2 + (2e)-docosenoyl coenzyme a | mitochondrion | - | Acadvl or Acadl or Acadm or Acad9 | -
Enoyl Coenzyme A Hydratase | h2o + (2e)-docosenoyl coenzyme a → 3-hydroxydocosanoyl coenzyme a | mitochondrion | - | Hadha or Echs1 | -
3-Hydroxyacyl Coenzyme A Dehydrogenase | NAD+ + 3-hydroxydocosanoyl coenzyme a → H+ + NADH + 3-oxodocosanoyl coenzyme a | mitochondrion | - | Hsd17b10 or Hadha or Hadh | -
Acetyl Coenzyme A C-Acyltransferase | CoA + 3-oxodocosanoyl coenzyme a → acetyl-coa + arachidyl coenzyme a | mitochondrion | - | Hadha or Hadhb or Acaa2 | -
Medium-Chain Acyl Coenzyme A Dehydrogenase | FAD + heneicosanoyl coenzyme a → FADH2 + (2e)-heneicosenoyl coenzyme a | mitochondrion | - | Acadvl or Acadl or Acadm or Acad9 | -
Enoyl Coenzyme A Hydratase | h2o + (2e)-heneicosenoyl coenzyme a → 3-hydroxyheneicosanoyl coenzyme a | mitochondrion | - | Hadha or Echs1 | -
3-Hydroxyacyl Coenzyme A Dehydrogenase | NAD+ + 3-hydroxyheneicosanoyl coenzyme a → H+ + NADH + 3-oxoheneicosanoyl coenzyme a | mitochondrion | - | Hsd17b10 or Hadha or Hadh | -
Acetyl Coenzyme A C-Acyltransferase | CoA + 3-oxoheneicosanoyl coenzyme a → acetyl-coa + nonadecanoyl coenzyme a | mitochondrion | - | Hadha or Hadhb or Acaa2 | -
Medium-Chain Acyl Coenzyme A Dehydrogenase | FAD + nonadecanoyl coenzyme a → FADH2 + (2e)-nonadecenoyl coenzyme a | mitochondrion | - | Acadvl or Acadl or Acadm or Acad9 | -
Enoyl Coenzyme A Hydratase | h2o + (2e)-nonadecenoyl coenzyme a → 3-hydroxynonadecanoyl coenzyme a | mitochondrion | - | Hadha or Echs1 | -
3-Hydroxyacyl Coenzyme A Dehydrogenase | NAD+ + 3-hydroxynonadecanoyl coenzyme a → H+ + NADH + 3-oxononadecanoyl coenzyme a | mitochondrion | - | Hsd17b10 or Hadha or Hadh | -